Galactose metabolism in Roseburia nov ERR1204035
Subsystem of AGORA2 Roseburia nov ERR1204035, a genome-scale metabolic model of Roseburia nov ERR1204035, version 2.01. It holds 4 reactions and 15 genes.

1. b-galactosidase, EC 3.2.1.23
   Water + Lactose => D-Galactose + D-glucose  (cytosol)
   Genes: ERR1204035.contigs.RAST.CDS.2499 or (ERR1204035.contigs.RAST.CDS.2229 or ERR1204035.contigs.RAST.CDS.2683 or ERR1204035.contigs.RAST.CDS.327 or ERR1204035.contigs.RAST.CDS.428 or ERR1204035.contigs.RAST.CDS.2603 or ERR1204035.contigs.RAST.CDS.1962 or ERR1204035.contigs.RAST.CDS.1541) or ERR1204035.contigs.RAST.CDS.2498

2. Galactokinase, EC 2.7.1.6
   ATP + D-Galactose => ADP + D-galactopyranose 1-phosphate + proton  (cytosol)
   Genes: ERR1204035.contigs.RAST.CDS.508

3. Galactose-1-Phosphate Uridylyltransferase, EC 2.7.7.10, 2.7.7.64
   D-galactopyranose 1-phosphate + proton + UTP <=> Diphosphate + UDP-D-galactose(2-)  (cytosol)
   Genes: ERR1204035.contigs.RAST.CDS.507

4. UDPglucose 4-Epimerase, EC 5.1.3.2
   UDPglucose <=> UDP-D-galactose(2-)  (cytosol)
   Genes: ERR1204035.contigs.RAST.CDS.2421 or ERR1204035.contigs.RAST.CDS.417 or ERR1204035.contigs.RAST.CDS.2925 or ERR1204035.contigs.RAST.CDS.2903